blankName (QuantitativeBiology/ai-hackathon-humangem): Pantothenate and CoA metabolism
Organism: Homo sapiens
25 reactions and 13 genes.

1. ATP:pantothenate 4'-phosphotransferase, EC 2.7.1.33, 2.7.1.34
   ATP + pantetheine => ADP + H+ + phosphopantetheine  (mitochondria)
   Genes: PANK3 or PANK2 or PANK1
   Evidence: PMID 13163064, 15105273, 15659606
   Rhea 22472; KEGG R02971; MetaNetX MNXR95885

2. [Acyl-carrier-protein] 4'-pantetheine-phosphohydrolase, EC 3.1.4.14
   H+ + mitoApo-[ACP] + phosphopantetheine => H2O + mitoACP  (mitochondria)
   Evidence: PMID 5553404, 5671058
   Rhea 20537; KEGG R01623; MetaNetX MNXR107094

3. ATP:pantetheine-4'-phosphate adenylyltransferase, EC 2.7.7.3
   ATP + H+ + phosphopantetheine => dephospho-CoA + PPi  (mitochondria)
   Genes: COASY
   Evidence: PMID 11923312, 11994049, 13163064, 15893380
   Rhea 19801; KEGG R03035; MetaNetX MNXR95892

4. ATP:dephospho-CoA 3'-phosphotransferase, EC 2.7.1.24
   ATP + dephospho-CoA => ADP + CoA + H+  (mitochondria)
   Genes: COASY
   Evidence: PMID 11923312, 11994049, 13163064, 15893380
   Rhea 18245; KEGG R00130; MetaNetX MNXR97762

5. ATP:pantothenate 4'-phosphotransferase, EC 2.7.1.33
   (R)-4-phosphopantothenoyl-cysteine + ADP + H+ <=> ATP + N-pantothenoylcysteine  (mitochondria)
   Genes: PANK3 or PANK2 or PANK1
   Evidence: PMID 10625688, 13630913, 15105273, 15659606, 16040613
   KEGG R04391; MetaNetX MNXR95866

6. N-[(R)-4'-Phosphopantothenoyl]-L-cysteine carboxy-lyase, EC 4.1.1.36
   (R)-4-phosphopantothenoyl-cysteine + H+ => CO2 + phosphopantetheine  (mitochondria)
   Genes: PPCDC
   Evidence: PMID 11923312, 13630913, 15893380, 4459135, 6061681
   Rhea 16794, 16793; KEGG R03269; MetaNetX MNXR103098

7. MAR07731, EC 3.1.3.2
   CoA + H2O => dephospho-CoA + Pi  (lysosome)
   Genes: ACP2
   MetaNetX MNXR101016

8. Pantothenate Kinase, Mitochondrial, EC 2.7.1.33
   ATP + pantothenate => ADP + H+ + D-4-phosphopantothenate  (mitochondria)
   Genes: PANK2
   Evidence: PMID 11479594, 11923312, 12554685
   Rhea 16374, 16373; MetaNetX MNXR103050

9. Lysosomal Acid Phosphorylase (CoA)
   H2O + CoA => Pi + dephospho-CoA  (extracellular)
   MetaNetX MNXR101016

10. Pyrophasphatase (Dephospho Coenzyme A, Extracellular)
   H2O + dephospho-CoA => AMP + 2 H+ + phosphopantetheine  (extracellular)
   MetaNetX MNXR97763

11. Phosphatase, Extracellular
   H2O + phosphopantetheine => Pi + pantetheine  (extracellular)
   MetaNetX MNXR102343

12. ATP:dephospho-CoA 3'-phosphotransferase, EC 2.7.1.24
   ATP + dephospho-CoA => ADP + CoA + H+  (cytosol)
   Genes: COASY
   Evidence: PMID 11923312, 11994049, 13163064, 15893380
   Rhea 18245; KEGG R00130; MetaNetX MNXR97762

13. [Acyl-carrier-protein] 4'-pantetheine-phosphohydrolase, EC 3.1.4.14
   [ACP] + H2O => apo-[ACP] + H+ + phosphopantetheine  (cytosol)
   Evidence: PMID 220505, 5671058
   Rhea 20537; KEGG R01623; MetaNetX MNXR107094, MNXR95411

14. CoA:apo-[acyl-carrier-protein] pantetheinephosphotransferase, EC 2.7.8.-
   apo-[ACP] + CoA => [ACP] + H+ + PAP  (cytosol)
   Genes: AASDHPPT
   Evidence: PMID 12815048, 4561013
   Rhea 12068; KEGG R01625; MetaNetX MNXR107095, MNXR95403

15. N-[(R)-4'-Phosphopantothenoyl]-L-cysteine carboxy-lyase, EC 4.1.1.36
   (R)-4-phosphopantothenoyl-cysteine + H+ <=> CO2 + phosphopantetheine  (cytosol)
   Genes: PPCDC
   Evidence: PMID 11923312, 13630913, 15893380, 4459135, 6061681
   Rhea 16794, 16793; KEGG R03269; MetaNetX MNXR103098

16. ATP:pantetheine-4'-phosphate adenylyltransferase, EC 2.7.7.3
   ATP + H+ + phosphopantetheine => dephospho-CoA + PPi  (cytosol)
   Genes: COASY
   Evidence: PMID 11923312, 11994049, 13163064, 15893380
   Rhea 19801; KEGG R03035; MetaNetX MNXR95892

17. Dephospho-CoA nucleotidohydrolase, EC 3.6.1.9
   dephospho-CoA + H2O => AMP + 2 H+ + phosphopantetheine  (cytosol)
   Genes: ENPP3 or ENPP1
   Evidence: PMID 11579996, 11946484
   KEGG R03036; MetaNetX MNXR97763

18. pantetheine-4'-phosphate phosphohydrolase
   H2O + phosphopantetheine => pantetheine + Pi  (cytosol)
   Genes: PANK4
   Rhea 68328; KEGG R10748; MetaNetX MNXR102343

19. ATP:pantothenate 4'-phosphotransferase, EC 2.7.1.33, 2.7.1.34
   ATP + pantetheine => ADP + H+ + phosphopantetheine  (cytosol)
   Genes: PANK3 or PANK2 or PANK1
   Evidence: PMID 13163064, 15105273, 15659606
   Rhea 22472; KEGG R02971; MetaNetX MNXR95885

20. (R)-pantetheine amidohydrolase, EC 3.5.1.92
   H2O + pantetheine <=> cysteamine + pantothenate  (cytosol)
   Genes: VNN1 or VNN2
   Evidence: PMID 13163064
   Rhea 13445; KEGG R02973; MetaNetX MNXR103049

21. ATP:pantothenate 4'-phosphotransferase, EC 2.7.1.33
   ATP + pantothenate => ADP + D-4-phosphopantothenate + H+  (cytosol)
   Genes: PANK3 or PANK2 or PANK1
   Evidence: PMID 10625688, 11923312, 13630913, 15105273, 15659606, 15893380, 16040613, 17242360, 2995137, 2999132, 4337331, 7084227
   Rhea 16373; KEGG R03018; MetaNetX MNXR103050

22. (R)-4'-phosphopantothenate:L-cysteine ligase, EC 6.3.2.5
   CTP + cysteine + D-4-phosphopantothenate => (R)-4-phosphopantothenoyl-cysteine + CMP + H+ + PPi  (cytosol)
   Genes: PPCS
   Evidence: PMID 11923312, 12906824, 15893380
   Rhea 19397; KEGG R04231; MetaNetX MNXR103119

23. ATP:pantothenate 4'-phosphotransferase, EC 2.7.1.33
   (R)-4-phosphopantothenoyl-cysteine + ADP + H+ <=> ATP + N-pantothenoylcysteine  (cytosol)
   Genes: PANK3 or PANK2 or PANK1
   Evidence: PMID 10625688, 13630913, 15105273, 15659606, 16040613
   KEGG R04391; MetaNetX MNXR95866

24. N-((R)-Pantothenoyl)-L-cysteine carboxy-lyase, EC 4.1.1.30
   H+ + N-pantothenoylcysteine => CO2 + pantetheine  (cytosol)
   Evidence: PMID 13163064
   Rhea 15077; KEGG R02972; MetaNetX MNXR103047

25. Phosphopantothenate-Cysteine Ligase, EC 3.1.3.4
   ATP + cysteine + D-4-phosphopantothenate => (R)-4-phosphopantothenoyl-cysteine + AMP + H+ + PPi  (cytosol)
   Genes: PPCS
   MetaNetX MNXR103120